One subsystem of panAcinetobacter_johnsonii (opencobra/cobratoolbox), a genome-scale metabolic model of an organism or community that the file does not name: 168 reactions and 100 genes.

1. 1,2 diacylglycerol transport (extracellular to cytoplasm, n-C18:0)
   1,2-Diacyl-sn-glycerol (dioctadecanoyl, n-C18:0) [extracellular space] → 1,2-Diacyl-sn-glycerol (dioctadecanoyl, n-C18:0) [cytosol]

2. meso-2,6-Diaminoheptanedioate transport via proton symport, reversible
   meso-2,6-Diaminoheptanedioate [extracellular space] + H+ [extracellular space] ⇌ meso-2,6-Diaminoheptanedioate [cytosol] + H+ [cytosol]

3. 2-Demethylmenaquinone 8 uptake via ABC transporter
   2-Demethylmenaquinone 8 [extracellular space] + ATP [cytosol] + H2O [cytosol] → 2-Demethylmenaquinone 8 [cytosol] + ADP [cytosol] + H+ [cytosol] + phosphate [cytosol]

4. 2-Hydroxyphenylacetate transport in via proton symport reversible
   2-Hydroxyphenylacetate [extracellular space] + H+ [extracellular space] ⇌ 2-Hydroxyphenylacetate [cytosol] + H+ [cytosol]

5. 2-Oxobutanoate transport via proton symport, reversible
   2-Oxobutanoate [extracellular space] + H+ [extracellular space] ⇌ 2-Oxobutanoate [cytosol] + H+ [cytosol]

6. L-Dopa transport in via proton symport
   L-dopa [extracellular space] + H+ [extracellular space] → L-dopa [cytosol] + H+ [cytosol]

7. 3-Methyl-2-oxopentanoate transport via proton symport reversible
   3-methyl-2-oxopentanoate [extracellular space] + H+ [extracellular space] ⇌ 3-methyl-2-oxopentanoate [cytosol] + H+ [cytosol]

8. 4-aminobenzoic acid transport via proton symport
   4-Aminobenzoate [extracellular space] + H+ [extracellular space] → 4-Aminobenzoate [cytosol] + H+ [cytosol]

9. L-Dopa transport in via proton symport
   5-hydroxy-L-tryptophan [extracellular space] + H+ [extracellular space] → 5-hydroxy-L-tryptophan [cytosol] + H+ [cytosol]

10. Transport of 4-Aminobutyrate  via Proton Symport, Reversible
   4-Aminobutanoate [extracellular space] + H+ [extracellular space] ⇌ 4-Aminobutanoate [cytosol] + H+ [cytosol]
   Genes: g.2448.peg.2032

11. Acetoacetate Transport via Proton Symport
   Acetoacetate [extracellular space] + H+ [extracellular space] ⇌ Acetoacetate [cytosol] + H+ [cytosol]
   Genes: g.2448.peg.154

12. Acetaldehyde Reversible Transport
   Acetaldehyde [extracellular space] ⇌ Acetaldehyde [cytosol]

13. N-Acetyl-D-glucosamine transport via PEP:Pyr PTS
   N-acetyl-D-glucosamine [extracellular space] + Phosphoenolpyruvate [cytosol] → N-acetyl-D-glucosamine 6-phosphate(2-) [cytosol] + Pyruvate [cytosol]
   Genes: g.2448.peg.403 and unknown gene and g.2448.peg.2287 and unknown gene

14. Acetate Reversible Transport via Proton Symport
   Acetate [extracellular space] + H+ [extracellular space] ⇌ Acetate [cytosol] + H+ [cytosol]

15. Adenosine Transport Cnt3
   Adenosine [extracellular space] + H+ [extracellular space] ⇌ Adenosine [cytosol] + H+ [cytosol]

16. 2-oxoglutarate reversible transport via symport
   2-Oxoglutarate [extracellular space] + H+ [extracellular space] ⇌ 2-Oxoglutarate [cytosol] + H+ [cytosol]
   Genes: g.2448.peg.2321

17. L-alanyl-L-aspartate transport via ABC system
   L-alanyl-L-aspartate [extracellular space] + ATP [cytosol] + H2O [cytosol] → ADP [cytosol] + L-alanyl-L-aspartate [cytosol] + H+ [cytosol] + phosphate [cytosol]
   Genes: (g.2448.peg.260 or g.2448.peg.2857) or (g.2448.peg.224 or g.2448.peg.7)

18. L-alanyl-L-glutamine transport via ABC system
   L-alanyl-L-glutamine [extracellular space] + ATP [cytosol] + H2O [cytosol] → ADP [cytosol] + L-alanyl-L-glutamine [cytosol] + H+ [cytosol] + phosphate [cytosol]
   Genes: (g.2448.peg.260 or g.2448.peg.2857) or (g.2448.peg.224 or g.2448.peg.7)

19. L-alanyl-L-glutamate transport via ABC system
   L-alanyl-L-glutamate [extracellular space] + ATP [cytosol] + H2O [cytosol] → ADP [cytosol] + L-alanyl-L-glutamate [cytosol] + H+ [cytosol] + phosphate [cytosol]
   Genes: (g.2448.peg.260 or g.2448.peg.2857) or (g.2448.peg.7 or g.2448.peg.224)

20. L-alanylglycine transport via ABC system
   L-alanylglycine [extracellular space] + ATP [cytosol] + H2O [cytosol] → ADP [cytosol] + L-alanylglycine [cytosol] + H+ [cytosol] + phosphate [cytosol]
   Genes: (g.2448.peg.2857 or g.2448.peg.260) or (g.2448.peg.224 or g.2448.peg.7)

21. L-alanyl-L-histidine transport via ABC system
   L-alanyl-L-histidine [extracellular space] + ATP [cytosol] + H2O [cytosol] → ADP [cytosol] + L-alanyl-L-histidine [cytosol] + H+ [cytosol] + phosphate [cytosol]
   Genes: (g.2448.peg.260 or g.2448.peg.2857) or (g.2448.peg.7 or g.2448.peg.224)

22. L-alanyl-L-leucine transport via ABC system
   L-alanyl-L-leucine [extracellular space] + ATP [cytosol] + H2O [cytosol] → ADP [cytosol] + L-alanyl-L-leucine [cytosol] + H+ [cytosol] + phosphate [cytosol]
   Genes: (g.2448.peg.2857 or g.2448.peg.260) or (g.2448.peg.224 or g.2448.peg.7)

23. L-alanyl-L-threonine transport via ABC system
   L-alanyl-L-threonine [extracellular space] + ATP [cytosol] + H2O [cytosol] → ADP [cytosol] + L-alanyl-L-threonine [cytosol] + H+ [cytosol] + phosphate [cytosol]
   Genes: (g.2448.peg.2857 or g.2448.peg.260) or (g.2448.peg.7 or g.2448.peg.224)

24. L-Alanine Reversible Transport via Proton Symport
   L-alanine [extracellular space] + H+ [extracellular space] ⇌ L-alanine [cytosol] + H+ [cytosol]

25. Alanine-Sodium symporter
   L-alanine [extracellular space] + Sodium [extracellular space] ⇌ L-alanine [cytosol] + Sodium [cytosol]
   Genes: g.2448.peg.2903

26. arbutin transport via PEP:Pyr PTS
   Arbutin [extracellular space] + Phosphoenolpyruvate [cytosol] → Arbutin 6-phosphate [cytosol] + Pyruvate [cytosol]
   Genes: g.2448.peg.2287 and unknown genes and g.2448.peg.403

27. L arginine transport in via proton symport
   L-arginine [extracellular space] + H+ [extracellular space] → L-arginine [cytosol] + H+ [cytosol]
   Genes: g.2448.peg.2178

28. L-asparagine reversible transport via proton symport
   L-asparagine [extracellular space] + H+ [extracellular space] ⇌ L-asparagine [cytosol] + H+ [cytosol]

29. L-aspartate transport via ABC system, EC 3.6.3.21
   L-aspartate [extracellular space] + ATP [cytosol] + H2O [cytosol] → ADP [cytosol] + L-aspartate [cytosol] + H+ [cytosol] + phosphate [cytosol]
   Genes: g.2448.peg.2238 and g.2448.peg.2100 and g.2448.peg.2848 and g.2448.peg.2732

30. L-aspartate reversible transport via proton symport
   L-aspartate [extracellular space] + H+ [extracellular space] ⇌ L-aspartate [cytosol] + H+ [cytosol]

31. Transport of (R)-3-hydroxybutanoate [extraorganism-cytosol](passive)
   (R)-3-hydroxybutyrate [extracellular space] ⇌ (R)-3-hydroxybutyrate [cytosol]
   Genes: g.2448.peg.3111 or g.2448.peg.2728

32. butanesulfonate transport via ABC system
   ATP [cytosol] + butanesulfonate [extracellular space] + H2O [cytosol] → ADP [cytosol] + butanesulfonate [cytosol] + H+ [cytosol] + phosphate [cytosol]
   Genes: (g.2448.peg.1248 or g.2448.peg.1102) and (g.2448.peg.1452 or g.2448.peg.293) and g.2448.peg.1522

33. Butyrate transport via proton symport
   Butyrate [extracellular space] + H+ [extracellular space] → Butyrate [cytosol] + H+ [cytosol]
   Genes: g.2448.peg.154

34. Calcium transport via proton antiport, irreversible
   calcium(2+) [extracellular space] + H+ [cytosol] → calcium(2+) [cytosol] + H+ [extracellular space]
   Genes: unknown gene

35. cadmium transport out via ABC system, EC 3.6.3.3, 3.6.3.46
   ATP [cytosol] + Cadmium [cytosol] + H2O [cytosol] → ADP [cytosol] + Cadmium [extracellular space] + H+ [cytosol] + phosphate [cytosol]
   Genes: g.2448.peg.2486

36. cadmium transport out via antiport, reversible
   Cadmium [cytosol] + H+ [extracellular space] + potassium [extracellular space] ⇌ Cadmium [extracellular space] + H+ [cytosol] + potassium [cytosol]
   Genes: g.2448.peg.2919 or g.2448.peg.78 or g.2448.peg.1760 or g.2448.peg.2538 or g.2448.peg.3039 or g.2448.peg.2069

37. potassium transport via uniport reversible (facilitated diffusion)
   potassium [extracellular space] ⇌ potassium [cytosol]
   Genes: g.2448.peg.118 or g.2448.peg.1813

38. potassium proton antiporter irreversible
   H+ [extracellular space] + potassium [cytosol] → H+ [cytosol] + potassium [extracellular space]
   Genes: g.2448.peg.1548 or g.2448.peg.1687

39. H+/K+ Gastric/Non-Gastric P-ATPase And ABC ATPase, EC 3.6.3.10, 3.6.3.12
   ATP [cytosol] + H2O [cytosol] + potassium [extracellular space] → ADP [cytosol] + H+ [extracellular space] + potassium [cytosol] + phosphate [cytosol]
   Genes: g.2448.peg.993 or g.2448.peg.935 or g.2448.peg.956

40. Zinc transport out via antiport
   H+ [extracellular space] + potassium [extracellular space] + Zinc [cytosol] ⇌ H+ [cytosol] + potassium [cytosol] + Zinc [extracellular space]
   Genes: g.2448.peg.2919 or g.2448.peg.2538 or g.2448.peg.1760 or g.2448.peg.3039 or g.2448.peg.78 or g.2448.peg.2069

41. zinc transport via ABC system, EC 3.6.3.5
   ATP [cytosol] + H2O [cytosol] + Zinc [extracellular space] → ADP [cytosol] + H+ [cytosol] + phosphate [cytosol] + Zinc [cytosol]
   Genes: g.2448.peg.2269 and g.2448.peg.2964 and g.2448.peg.2070

42. L-cysteinylglycine transport via ABC system
   ATP [cytosol] + L-cysteinylglycine [extracellular space] + H2O [cytosol] → ADP [cytosol] + L-cysteinylglycine [cytosol] + H+ [cytosol] + phosphate [cytosol]
   Genes: (g.2448.peg.2857 or g.2448.peg.260) or (g.2448.peg.224 or g.2448.peg.7)

43. choline transport via proton symport, reversible
   Choline [extracellular space] + H+ [extracellular space] ⇌ Choline [cytosol] + H+ [cytosol]
   Genes: g.2448.peg.1631 or g.2448.peg.1781

44. CO2 Transporter via Diffusion
   CO2 [extracellular space] ⇌ CO2 [cytosol]
   Genes: unknown gene

45. cobalt transport in/out via permease (no H+)
   Co2+ [cytosol] ⇌ Co2+ [extracellular space]
   Genes: g.2448.peg.286 or g.2448.peg.1709

46. cytosine transport in via proton symport
   cytosine [extracellular space] + H+ [extracellular space] → cytosine [cytosol] + H+ [cytosol]

47. L-cysteine reversible transport via proton symport
   L-cysteine [extracellular space] + H+ [extracellular space] ⇌ L-cysteine [cytosol] + H+ [cytosol]

48. Cytidine Transport in via Proton Symport, Reversible
   Cytidine [extracellular space] + H+ [extracellular space] ⇌ Cytidine [cytosol] + H+ [cytosol]

49. deoxyadenosine transport in via proton symport reversible
   2-deoxyadenosine [extracellular space] + H+ [extracellular space] ⇌ 2-deoxyadenosine [cytosol] + H+ [cytosol]

50. D-Alanine Transport via Proton Symport
   D-alanine [extracellular space] + H+ [extracellular space] ⇌ D-alanine [cytosol] + H+ [cytosol]
   Genes: (g.2448.peg.3040 or g.2448.peg.5 or g.2448.peg.2727) or ((g.2448.peg.2727 or g.2448.peg.5 or g.2448.peg.3040) and unknown gene)

51. Dopamine transport out via proton symport
   Dopamine [cytosol] + H+ [cytosol] → Dopamine [extracellular space] + H+ [extracellular space]

52. d_Serine transport via proton symport
   H+ [extracellular space] + D-serine [extracellular space] ⇌ H+ [cytosol] + D-serine [cytosol]
   Genes: g.2448.peg.2727 or g.2448.peg.5 or g.2448.peg.3040

53. D-Lactate Transport via Proton Symport
   H+ [extracellular space] + D-lactate [extracellular space] ⇌ H+ [cytosol] + D-lactate [cytosol]

54. Ethanolamine transport in via proton symport
   Ethanolamine [extracellular space] + H+ [extracellular space] → Ethanolamine [cytosol] + H+ [cytosol]
   Genes: g.2448.peg.1833

55. ethanesulfonate transport via ABC system
   ATP [cytosol] + ethanesulfonate [extracellular space] + H2O [cytosol] → ADP [cytosol] + ethanesulfonate [cytosol] + H+ [cytosol] + phosphate [cytosol]
   Genes: (g.2448.peg.1248 or g.2448.peg.1102) and (g.2448.peg.293 or g.2448.peg.1452) and g.2448.peg.1522

56. Ethanol Reversible Transport
   Ethanol [extracellular space] ⇌ Ethanol [cytosol]

57. iron (II) transport via ABC system
   ATP [cytosol] + Fe2+ [extracellular space] + H2O [cytosol] → ADP [cytosol] + Fe2+ [cytosol] + H+ [cytosol] + phosphate [cytosol]
   Genes: g.2448.peg.59 or g.2448.peg.1208

58. iron (III) transport via ABC system, EC 3.6.3.30
   ATP [cytosol] + Fe3+ [extracellular space] + H2O [cytosol] → ADP [cytosol] + Fe3+ [cytosol] + H+ [cytosol] + phosphate [cytosol]
   Genes: unknown gene

59. formate transport via diffusion
   Formate [extracellular space] ⇌ Formate [cytosol]

60. D-fructose transport via PEP:Pyr PTS
   D-Fructose [extracellular space] + Phosphoenolpyruvate [cytosol] → D-Fructose 1-phosphate [cytosol] + Pyruvate [cytosol]
   Genes: g.2448.peg.2179 and g.2448.peg.403 and g.2448.peg.2287 and g.2448.peg.2179 and g.2448.peg.2287

61. Galactitol transport via PEP:Pyr PTS
   galactitol [extracellular space] + Phosphoenolpyruvate [cytosol] → Galactitol 1-phosphate [cytosol] + Pyruvate [cytosol]
   Genes: unknown gene and g.2448.peg.2287 and unknown gene and g.2448.peg.403 and unknown gene

62. D-glucosamine transport via PEP:Pyr PTS
   D-Glucosamine [extracellular space] + Phosphoenolpyruvate [cytosol] → D-Glucosamine 6-phosphate [cytosol] + Pyruvate [cytosol]
   Genes: g.2448.peg.2287 and g.2448.peg.403

63. Glycoaldehydye reversible transport
   glycolaldehyde [extracellular space] ⇌ glycolaldehyde [cytosol]

64. D-glucose transport via PEP:Pyr PTS
   D-glucose [extracellular space] + Phosphoenolpyruvate [cytosol] → D-Glucose 6-phosphate [cytosol] + Pyruvate [cytosol]
   Genes: unknown gene and g.2448.peg.2287 and unknown gene and g.2448.peg.403 and unknown gene

65. L-glutamine reversible transport via proton symport
   L-glutamine [extracellular space] + H+ [extracellular space] ⇌ L-glutamine [cytosol] + H+ [cytosol]

66. L-glutamate transport via ABC system, EC 3.6.3.21
   ATP [cytosol] + L-glutamate [extracellular space] + H2O [cytosol] → ADP [cytosol] + L-glutamate [cytosol] + H+ [cytosol] + phosphate [cytosol]
   Genes: g.2448.peg.2100 and g.2448.peg.2732 and g.2448.peg.2848 and g.2448.peg.2238

67. L-glutamate transport via proton symport, reversible
   L-glutamate [extracellular space] + H+ [extracellular space] ⇌ L-glutamate [cytosol] + H+ [cytosol]
   Genes: g.2448.peg.1750 or g.2448.peg.1980

68. Na+/glutamate symport (reversible)
   L-glutamate [extracellular space] + Sodium [extracellular space] ⇌ L-glutamate [cytosol] + Sodium [cytosol]
   Genes: g.2448.peg.1980 or g.2448.peg.1750 or g.2448.peg.432 or g.2448.peg.2496

69. Glycyl-L-asparagine transport via ABC system
   ATP [cytosol] + Glycyl-L-asparagine [extracellular space] + H2O [cytosol] → ADP [cytosol] + Glycyl-L-asparagine [cytosol] + H+ [cytosol] + phosphate [cytosol]
   Genes: (g.2448.peg.2857 or g.2448.peg.260) or (g.2448.peg.224 or g.2448.peg.7)

70. Glycyl-L-aspartate transport via ABC system
   ATP [cytosol] + Glycyl-L-aspartate [extracellular space] + H2O [cytosol] → ADP [cytosol] + Glycyl-L-aspartate [cytosol] + H+ [cytosol] + phosphate [cytosol]
   Genes: (g.2448.peg.2857 or g.2448.peg.260) or (g.2448.peg.7 or g.2448.peg.224)

71. glycolate transport via proton symport, reversible
   glycolate [extracellular space] + H+ [extracellular space] ⇌ glycolate [cytosol] + H+ [cytosol]

72. Gly-Cys ABC transporter
   ATP [cytosol] + Gly-Cys [extracellular space] + H2O [cytosol] → ADP [cytosol] + Gly-Cys [cytosol] + H+ [cytosol] + phosphate [cytosol]
   Genes: (g.2448.peg.2857 or g.2448.peg.260) or (g.2448.peg.7 or g.2448.peg.224)

73. Glycerol Transport via Channel
   Glycerol [cytosol] ⇌ Glycerol [extracellular space]

74. Glycyl-L-glutamine transport via ABC system
   ATP [cytosol] + Glycyl-L-glutamine [extracellular space] + H2O [cytosol] → ADP [cytosol] + Glycyl-L-glutamine [cytosol] + H+ [cytosol] + phosphate [cytosol]
   Genes: (g.2448.peg.260 or g.2448.peg.2857) or (g.2448.peg.224 or g.2448.peg.7)

75. Glycyl-L-glutamate transport via ABC system
   ATP [cytosol] + Glycyl-L-glutamate [extracellular space] + H2O [cytosol] → ADP [cytosol] + Glycyl-L-glutamate [cytosol] + H+ [cytosol] + phosphate [cytosol]
   Genes: (g.2448.peg.260 or g.2448.peg.2857) or (g.2448.peg.7 or g.2448.peg.224)

76. Transport of Glycylleucine by the Apical Pept1 Amino Acid Transporters
   Glycylleucine [extracellular space] + H+ [extracellular space] → Glycylleucine [cytosol] + H+ [cytosol]
   Genes: (g.2448.peg.2857 or g.2448.peg.260) or (g.2448.peg.224 or g.2448.peg.7)

77. Glycyl-L-methionine transport via ABC system
   ATP [cytosol] + Glycyl-L-methionine [extracellular space] + H2O [cytosol] → ADP [cytosol] + Glycyl-L-methionine [cytosol] + H+ [cytosol] + phosphate [cytosol]
   Genes: (g.2448.peg.2857 or g.2448.peg.260) or (g.2448.peg.7 or g.2448.peg.224)

78. Glycyl-L-phenylalanine transport via ABC system
   ATP [cytosol] + Glycylphenylalanine [extracellular space] + H2O [cytosol] → ADP [cytosol] + Glycylphenylalanine [cytosol] + H+ [cytosol] + phosphate [cytosol]
   Genes: (g.2448.peg.260 or g.2448.peg.2857) or (g.2448.peg.224 or g.2448.peg.7)

79. Glycyl-L-proline transport via ABC system
   ATP [cytosol] + Glycylproline [extracellular space] + H2O [cytosol] → ADP [cytosol] + Glycylproline [cytosol] + H+ [cytosol] + phosphate [cytosol]
   Genes: (g.2448.peg.2857 or g.2448.peg.260) or (g.2448.peg.7 or g.2448.peg.224)

80. Glycyl-L-tyrosine transport via ABC system
   ATP [cytosol] + Glycyl-L-tyrosine [extracellular space] + H2O [cytosol] → ADP [cytosol] + Glycyl-L-tyrosine [cytosol] + H+ [cytosol] + phosphate [cytosol]
   Genes: (g.2448.peg.260 or g.2448.peg.2857) or (g.2448.peg.224 or g.2448.peg.7)

81. Glycine Reversible Transport via Proton Symport
   Glycine [extracellular space] + H+ [extracellular space] ⇌ Glycine [cytosol] + H+ [cytosol]
   Genes: g.2448.peg.2727 or g.2448.peg.3040 or g.2448.peg.5

82. glutathione transport
   Reduced glutathione [extracellular space] → Reduced glutathione [cytosol]

83. Transport of Guanine
   Guanine [extracellular space] ⇌ Guanine [cytosol]

84. guanine transport in via proton symport
   Guanine [extracellular space] + H+ [extracellular space] → Guanine [cytosol] + H+ [cytosol]

85. H2O Transport via Diffusion
   H2O [extracellular space] ⇌ H2O [cytosol]
   Genes: unknown gene

86. h2s transport (diffusion)
   Hydrogen sulfide [extracellular space] ⇌ Hydrogen sulfide [cytosol]

87. Heme transport via ABC system, EC 3.6.3.41
   ATP [cytosol] + H2O [cytosol] + Protoheme [extracellular space] → ADP [cytosol] + H+ [cytosol] + Protoheme [cytosol] + phosphate [cytosol]

88. hexanesulfonate transport via ABC system
   ATP [cytosol] + H2O [cytosol] + hexanesulfonate [extracellular space] → ADP [cytosol] + H+ [cytosol] + hexanesulfonate [cytosol] + phosphate [cytosol]
   Genes: (g.2448.peg.1102 or g.2448.peg.1248) and g.2448.peg.1522 and (g.2448.peg.1452 or g.2448.peg.293)

89. Mercury (Hg+2) ABC transporter
   ATP [cytosol] + H2O [cytosol] + Hg2+ [cytosol] → ADP [cytosol] + H+ [cytosol] + Hg2+ [extracellular space] + phosphate [cytosol]
   Genes: g.2448.peg.2486

90. Histamine transport out via proton symport
   H+ [cytosol] + Histamine [cytosol] → H+ [extracellular space] + Histamine [extracellular space]

91. L-histidine transport via ABC system, EC 3.6.3.21
   ATP [cytosol] + H2O [cytosol] + L-histidine [extracellular space] → ADP [cytosol] + H+ [cytosol] + L-histidine [cytosol] + phosphate [cytosol]
   Genes: g.2448.peg.1940 or g.2448.peg.1768 or g.2448.peg.1682 or g.2448.peg.1883

92. hydroxyphenylacetate transport in via proton symporter
   4-hydroxyphenylacetate [extracellular space] + H+ [extracellular space] ⇌ 4-hydroxyphenylacetate [cytosol] + H+ [cytosol]

93. Hypoxanthine transport irreversible
   Hypoxanthine [extracellular space] → Hypoxanthine [cytosol]
   Genes: g.2448.peg.819

94. L-isoleucine reversible transport via proton symport
   H+ [extracellular space] + L-isoleucine [extracellular space] ⇌ H+ [cytosol] + L-isoleucine [cytosol]
   Genes: g.2448.peg.841

95. isethionate transport via ABC system
   ATP [cytosol] + H2O [cytosol] + Isethionic acid [extracellular space] → ADP [cytosol] + H+ [cytosol] + Isethionic acid [cytosol] + phosphate [cytosol]
   Genes: (g.2448.peg.1102 or g.2448.peg.1248) and g.2448.peg.1522 and (g.2448.peg.1452 or g.2448.peg.293)

96. L-cysteate transport via ABC system
   L-cysteate(1-) [extracellular space] + ATP [cytosol] + H2O [cytosol] → L-cysteate(1-) [cytosol] + ADP [cytosol] + H+ [cytosol] + phosphate [cytosol]
   Genes: (g.2448.peg.1248 or g.2448.peg.1102) and g.2448.peg.1522 and (g.2448.peg.1452 or g.2448.peg.293)

97. L-leucine reversible transport via proton symport
   H+ [extracellular space] + L-leucine [extracellular space] ⇌ H+ [cytosol] + L-leucine [cytosol]
   Genes: g.2448.peg.841

98. L-Lactate Reversible Transport via Proton Symport
   H+ [extracellular space] + L-lactate [extracellular space] ⇌ H+ [cytosol] + L-lactate [cytosol]
   Genes: g.2448.peg.2935

99. maltose transport via PEP:Pyr PTS
   Maltose [extracellular space] + Phosphoenolpyruvate [cytosol] → Maltose 6-phosphate [cytosol] + Pyruvate [cytosol]
   Genes: g.2448.peg.2287 and unknown gene and g.2448.peg.403 and unknown gene

100. L-malate reversible transport via proton symport
   H+ [extracellular space] + L-malate [extracellular space] ⇌ H+ [cytosol] + L-malate [cytosol]

101. D-mannose transport via PEP:Pyr PTS
   D-Mannose [extracellular space] + Phosphoenolpyruvate [cytosol] → D-Mannose 6-phosphate [cytosol] + Pyruvate [cytosol]
   Genes: unknown gene and g.2448.peg.403 and unknown genes and g.2448.peg.2287

102. L-methionyl-L-alanine transport via ABC system
   ATP [cytosol] + H2O [cytosol] + L-methionyl-L-alanine [extracellular space] → ADP [cytosol] + H+ [cytosol] + L-methionyl-L-alanine [cytosol] + phosphate [cytosol]
   Genes: (g.2448.peg.260 or g.2448.peg.2857) or (g.2448.peg.224 or g.2448.peg.7)

103. D-methionine transport via ABC system
   ATP [cytosol] + H2O [cytosol] + D-Methionine [extracellular space] → ADP [cytosol] + H+ [cytosol] + D-Methionine [cytosol] + phosphate [cytosol]
   Genes: (g.2448.peg.941 or g.2448.peg.868) and unknown gene and (g.2448.peg.423 or g.2448.peg.677 or g.2448.peg.453 or g.2448.peg.134)

104. L-methionine S-oxide transport via ABC system
   ATP [cytosol] + H2O [cytosol] + L-Methionine Sulfoxide [extracellular space] → ADP [cytosol] + H+ [cytosol] + L-Methionine Sulfoxide [cytosol] + phosphate [cytosol]
   Genes: unknown gene and (g.2448.peg.941 or g.2448.peg.868) and (g.2448.peg.453 or g.2448.peg.134 or g.2448.peg.423 or g.2448.peg.677)

105. L-methionine R-oxide transport via ABC system
   ATP [cytosol] + H2O [cytosol] + L-methionine-R-sulfoxide [extracellular space] → ADP [cytosol] + H+ [cytosol] + L-methionine-R-sulfoxide [cytosol] + phosphate [cytosol]
   Genes: unknown gene and (g.2448.peg.677 or g.2448.peg.423 or g.2448.peg.134 or g.2448.peg.453) and (g.2448.peg.868 or g.2448.peg.941)

106. L-methionine transport via ABC system
   ATP [cytosol] + H2O [cytosol] + L-methionine [extracellular space] → ADP [cytosol] + H+ [cytosol] + L-methionine [cytosol] + phosphate [cytosol]
   Genes: (g.2448.peg.868 or g.2448.peg.941) and unknown gene and (g.2448.peg.134 or g.2448.peg.453 or g.2448.peg.677 or g.2448.peg.423)

107. L-methionine reversible transport via proton symport
   H+ [extracellular space] + L-methionine [extracellular space] ⇌ H+ [cytosol] + L-methionine [cytosol]

108. Menaquinone Secretion/ Uptake (Menaquinone 8)
   Menaquinone 8 [cytosol] ⇌ Menaquinone 8 [extracellular space]

109. mannitol transport via PEP:Pyr PTS
   D-Mannitol [extracellular space] + Phosphoenolpyruvate [cytosol] → D-Mannitol 1-phosphate [cytosol] + Pyruvate [cytosol]
   Genes: g.2448.peg.403 and unknown gene and g.2448.peg.2287 and unknown genes

110. manganese transport in via proton symport
   H+ [extracellular space] + Mn2+ [extracellular space] → H+ [cytosol] + Mn2+ [cytosol]
   Genes: unknown gene

111. MOPS transport via ABC system
   ATP [cytosol] + H2O [cytosol] + 3-(n-Morpholino)Propanesulfonic Acid [extracellular space] → ADP [cytosol] + H+ [cytosol] + 3-(n-Morpholino)Propanesulfonic Acid [cytosol] + phosphate [cytosol]
   Genes: g.2448.peg.1522 and (g.2448.peg.1452 or g.2448.peg.293) and (g.2448.peg.1248 or g.2448.peg.1102)

112. methanesulfonate transport via ABC system (periplasm)
   ATP [cytosol] + H2O [cytosol] + methanesulfonate [extracellular space] → ADP [cytosol] + H+ [cytosol] + methanesulfonate [cytosol] + phosphate [cytosol]
   Genes: (g.2448.peg.1102 or g.2448.peg.1248) and g.2448.peg.1522 and (g.2448.peg.293 or g.2448.peg.1452)

113. Nicotinic acid transport by proton symport reversible
   H+ [cytosol] + Nicotinate [cytosol] ⇌ H+ [extracellular space] + Nicotinate [extracellular space]

114. Transport of Ammonium ion
   Ammonium [extracellular space] ⇌ Ammonium [cytosol]
   Genes: g.2448.peg.906 or g.2448.peg.2382 or g.2448.peg.25

115. nitrite transport in via proton symport, reversible
   H+ [extracellular space] + Nitrite [extracellular space] ⇌ H+ [cytosol] + Nitrite [cytosol]
   Genes: g.2448.peg.75

116. nitrate transport via ABC system
   ATP [cytosol] + H2O [cytosol] + Nitrate [extracellular space] → ADP [cytosol] + H+ [cytosol] + Nitrate [cytosol] + phosphate [cytosol]
   Genes: 575586.4.peg.1358

117. nitrate transport in via proton symport
   H+ [extracellular space] + Nitrate [extracellular space] → H+ [cytosol] + Nitrate [cytosol]
   Genes: g.2448.peg.75

118. O2 Transport (Diffusion)
   O2 [extracellular space] ⇌ O2 [cytosol]
   Genes: unknown gene

119. Fatty Acid Transport via Diffusion
   octadecenoate (n-C18:1) [extracellular space] ⇌ octadecenoate (n-C18:1) [cytosol]

120. orntithine reversible transport in via proton symport
   H+ [extracellular space] + Ornithine [extracellular space] ⇌ H+ [cytosol] + Ornithine [cytosol]

121. Lead (Pb+2) ABC transporter
   ATP [cytosol] + H2O [cytosol] + Lead [cytosol] → ADP [cytosol] + H+ [cytosol] + Lead [extracellular space] + phosphate [cytosol]
   Genes: g.2448.peg.2486

122. L-phenylalanine reversible transport via proton symport
   H+ [extracellular space] + L-phenylalanine [extracellular space] ⇌ H+ [cytosol] + L-phenylalanine [cytosol]
   Genes: unknown gene and (g.2448.peg.2995 or g.2448.peg.2351 or g.2448.peg.2625 or g.2448.peg.777 or g.2448.peg.2246)

123. phosphate transport via ABC system, EC 3.6.3.27
   ATP [cytosol] + H2O [cytosol] + phosphate [extracellular space] → ADP [cytosol] + H+ [cytosol] + 2 phosphate [cytosol]
   Genes: g.2448.peg.1742 and g.2448.peg.1175 and g.2448.peg.1596 and g.2448.peg.1786

124. Transport of Orthophosphate
   H+ [extracellular space] + phosphate [extracellular space] ⇌ H+ [cytosol] + phosphate [cytosol]
   Genes: g.2448.peg.2791

125. Diphosphate export via proton symport
   H+ [cytosol] + Diphosphate [cytosol] → H+ [extracellular space] + Diphosphate [extracellular space]
   Genes: g.2448.peg.2791

126. Transport of Proline via Pat4
   L-proline [extracellular space] ⇌ L-proline [cytosol]
   Genes: g.2448.peg.2931

127. L proline transport in via proton symport
   H+ [extracellular space] + L-proline [extracellular space] → H+ [cytosol] + L-proline [cytosol]
   Genes: g.2448.peg.2931

128. Na+/Proline-L Symporter
   Sodium [extracellular space] + L-proline [extracellular space] → Sodium [cytosol] + L-proline [cytosol]
   Genes: g.2448.peg.1053

129. putrescine transport in via proton symport
   H+ [extracellular space] + Putrescine [extracellular space] ⇌ H+ [cytosol] + Putrescine [cytosol]

130. Pyridoxamine transport via ECF transporter
   ATP [cytosol] + H2O [cytosol] + Pyridoxamine [extracellular space] → ADP [cytosol] + H+ [cytosol] + phosphate [cytosol] + Pyridoxamine [cytosol]

131. Pyridoxine transport via ECF transporter
   ATP [cytosol] + H2O [cytosol] + Pyridoxine [extracellular space] → ADP [cytosol] + H+ [cytosol] + phosphate [cytosol] + Pyridoxine [cytosol]

132. Pyridoxal transport via ECF transporter
   ATP [cytosol] + H2O [cytosol] + Pyridoxal [extracellular space] → ADP [cytosol] + H+ [cytosol] + phosphate [cytosol] + Pyridoxal [cytosol]

133. Ubiquinone-8 uptake via ABC transporter
   ATP [cytosol] + H2O [cytosol] + Ubiquinone-8 [extracellular space] → ADP [cytosol] + H+ [cytosol] + phosphate [cytosol] + Ubiquinone-8 [cytosol]

134. salicin transport via PEP:Pyr PTS
   Phosphoenolpyruvate [cytosol] + Salicin [extracellular space] → Pyruvate [cytosol] + Salicin 6-phosphate [cytosol]
   Genes: unknown gene and g.2448.peg.403 and unknown gene and g.2448.peg.2287 and unknown gene

135. D sorbitol transport via PEPPyr PTS
   Phosphoenolpyruvate [cytosol] + D-glucitol [extracellular space] → Pyruvate [cytosol] + D-Sorbitol 6-phosphate [cytosol]
   Genes: unknown gene and g.2448.peg.2287 and g.2448.peg.403 and unknown genes

136. L-serine reversible transport via proton symport
   H+ [extracellular space] + L-serine [extracellular space] ⇌ H+ [cytosol] + L-serine [cytosol]
   Genes: g.2448.peg.5 or g.2448.peg.3040 or g.2448.peg.2727

137. Siroheme transport via ABC system
   ATP [cytosol] + H2O [cytosol] + Siroheme [extracellular space] → ADP [cytosol] + H+ [cytosol] + phosphate [cytosol] + Siroheme [cytosol]

138. sulfate transport in via proton symport
   H+ [extracellular space] + sulfate [extracellular space] ⇌ H+ [cytosol] + sulfate [cytosol]
   Genes: g.2448.peg.259 or g.2448.peg.3056 or g.2448.peg.2920 or g.2448.peg.1049

139. spermidine transport via ABC system, EC 3.6.3.31
   ATP [cytosol] + H2O [cytosol] + Spermidine [extracellular space] → ADP [cytosol] + H+ [cytosol] + phosphate [cytosol] + Spermidine [cytosol]
   Genes: unknown gene

140. Dopamine transport out via proton symport
   H+ [cytosol] + Serotonin [cytosol] → H+ [extracellular space] + Serotonin [extracellular space]

141. succinate transport via proton symport
   H+ [extracellular space] + Succinate [extracellular space] ⇌ H+ [cytosol] + Succinate [cytosol]

142. sucrose transport via PEP:Pyr PTS
   Phosphoenolpyruvate [cytosol] + Sucrose [extracellular space] → Pyruvate [cytosol] + Sucrose 6-phosphate [cytosol]
   Genes: unknown genes and g.2448.peg.2287 and g.2448.peg.403

143. sulfoacetate transport via ABC system
   ATP [cytosol] + H2O [cytosol] + sulfoacetate [extracellular space] → ADP [cytosol] + H+ [cytosol] + phosphate [cytosol] + sulfoacetate [cytosol]
   Genes: (g.2448.peg.293 or g.2448.peg.1452) and g.2448.peg.1522 and (g.2448.peg.1248 or g.2448.peg.1102)

144. sulfate transport via ABC system, EC 3.6.3.25
   ATP [cytosol] + H2O [cytosol] + sulfate [extracellular space] → ADP [cytosol] + H+ [cytosol] + phosphate [cytosol] + sulfate [cytosol]
   Genes: g.2448.peg.2681 and g.2448.peg.2057 and g.2448.peg.2350 and g.2448.peg.2473

145. taurine transport via ABC system, EC 3.6.3.36
   ATP [cytosol] + H2O [cytosol] + Taurine [extracellular space] → ADP [cytosol] + H+ [cytosol] + phosphate [cytosol] + Taurine [cytosol]
   Genes: ((g.2448.peg.1248 or g.2448.peg.1102) and g.2448.peg.1522 and (g.2448.peg.293 or g.2448.peg.1452)) or g.2448.peg.178

146. Thymidine Transport in via Proton Symport Reversible
   H+ [extracellular space] + Thymidine [extracellular space] ⇌ H+ [cytosol] + Thymidine [cytosol]

147. Thiamine Transport in via Proton Antiport
   H+ [cytosol] + Thiamin [extracellular space] ⇌ H+ [extracellular space] + Thiamin [cytosol]
   Genes: unknown gene

148. L-threonine reversible transport via proton symport
   H+ [extracellular space] + L-threonine [extracellular space] ⇌ H+ [cytosol] + L-threonine [cytosol]

149. trehalose transport via PEP:Pyr PTS, EC 2.7.1.69
   Phosphoenolpyruvate [cytosol] + Trehalose [extracellular space] → Pyruvate [cytosol] + alpha,alpha-Trehalose 6-phosphate [cytosol]
   Genes: g.2448.peg.403 and g.2448.peg.2287 and unknown genes

150. L-tryptophan reversible transport via proton symport
   H+ [extracellular space] + L-tryptophan [extracellular space] ⇌ H+ [cytosol] + L-tryptophan [cytosol]
   Genes: g.2448.peg.2995 or g.2448.peg.2351 or g.2448.peg.2625 or g.2448.peg.777 or g.2448.peg.2246

151. Tryptamine transport out via proton symport
   H+ [cytosol] + Tryptamine [cytosol] → H+ [extracellular space] + Tryptamine [extracellular space]

152. thiosulfate transport via ABC system, EC 3.6.3.25
   ATP [cytosol] + H2O [cytosol] + thiosulfate(2-) [extracellular space] → ADP [cytosol] + H+ [cytosol] + phosphate [cytosol] + thiosulfate(2-) [cytosol]
   Genes: g.2448.peg.2681 or g.2448.peg.2350

153. Tyramine transport in via proton symport reversible
   H+ [extracellular space] + Tyramine [extracellular space] ⇌ H+ [cytosol] + Tyramine [cytosol]

154. L-tyrosine reversible transport via proton symport
   H+ [extracellular space] + L-tyrosine [extracellular space] ⇌ H+ [cytosol] + L-tyrosine [cytosol]
   Genes: g.2448.peg.777 or g.2448.peg.2246 or g.2448.peg.2351 or g.2448.peg.2995 or g.2448.peg.2625

155. uracil transport in via proton symport
   H+ [extracellular space] + uracil [extracellular space] → H+ [cytosol] + uracil [cytosol]
   Genes: g.2448.peg.1354 or g.2448.peg.3044

156. Uridine Transport in via Proton Symport Reversible
   H+ [extracellular space] + Uridine [extracellular space] ⇌ H+ [cytosol] + Uridine [cytosol]

157. L-valine reversible transport via proton symport
   H+ [extracellular space] + L-valine [extracellular space] ⇌ H+ [cytosol] + L-valine [cytosol]
   Genes: g.2448.peg.841

158. xanthine transport in via proton symport
   H+ [extracellular space] + Xanthine [extracellular space] → H+ [cytosol] + Xanthine [cytosol]
   Genes: g.2448.peg.571

159. Major Facilitator(MFS) TCDB:2.A.1.14.6
   Chloride [extracellular space] ⇌ Chloride [cytosol]
   Genes: unknown gene

160. Copper transport via ABC system, EC 3.6.3.4
   ATP [cytosol] + Cu2+ [extracellular space] + H2O [cytosol] → ADP [cytosol] + Cu2+ [cytosol] + H+ [cytosol] + phosphate [cytosol]
   Genes: g.2448.peg.2486

161. Copper export via ATPase, EC 3.6.3, 3.6.3.4
   ATP [cytosol] + Cu2+ [cytosol] + H2O [cytosol] → ADP [cytosol] + Cu2+ [extracellular space] + H+ [cytosol] + phosphate [cytosol]
   Genes: g.2448.peg.2486

162. L-lysine reversible transport via proton symport
   H+ [extracellular space] + L-lysine [extracellular space] ⇌ H+ [cytosol] + L-lysine [cytosol]
   Genes: g.2448.peg.724

163. L-lysine transport out via proton antiport (cytoplasm to extracellular)
   H+ [extracellular space] + L-lysine [cytosol] → H+ [cytosol] + L-lysine [extracellular space]
   Genes: g.2448.peg.2943 or g.2448.peg.80

164. magnesium transport via ABC system, EC 3.6.3.2
   ATP [cytosol] + H2O [cytosol] + magnesium [extracellular space] → ADP [cytosol] + H+ [cytosol] + magnesium [cytosol] + phosphate [cytosol]
   Genes: unknown gene

165. magnesium transport in/out via permease (no H+)
   magnesium [cytosol] ⇌ magnesium [extracellular space]
   Genes: g.2448.peg.685 or (g.2448.peg.1709 or g.2448.peg.286)

166. propionate transporter, irreversible
   Propionate [cytosol] → Propionate [extracellular space]

167. propionate transport in via proton symport irreversible
   H+ [extracellular space] + Propionate [extracellular space] → H+ [cytosol] + Propionate [cytosol]

168. Propionate transport via proton symport reversible
   H+ [cytosol] + Propionate [cytosol] ⇌ H+ [extracellular space] + Propionate [extracellular space]

Subsystem: Transport, extracellular